Path2Models BMID000000140888: genome-scale metabolic model of Cyanothece sp. (strain PCC 7425 / ATCC 29141)
Generated automatically from KEGG and MetaCyc with the SuBliMinaL Toolbox for the Path2Models project (PMID 24180668). The file also holds 1783 placeholder transport steps without genes, one for each metabolite, which are not listed.

The model has 1816 reactions, 3503 metabolites and 1610 genes. Metabolites by compartment: intracellular 1735, extracellular 1735, biomass 33.
The model assigns no subsystems; reactions are grouped by the KEGG pathway of their KEGG reaction, so a group may be only a fragment of its pathway. Arrows are two-way because the pipeline did not curate directions.

Subsystems (reactions, genes):
- Reactions with no subsystem: 690, 608
- Purine metabolism: 88, 118
- Pyrimidine metabolism: 75, 66
- Porphyrin and chlorophyll metabolism: 68, 100
- Arginine and proline metabolism: 47, 79
- Fatty acid biosynthesis: 45, 19
- Amino sugar and nucleotide sugar metabolism: 43, 66
- Glycolysis / Gluconeogenesis: 39, 68
- Pyruvate metabolism: 37, 55
- Cysteine and methionine metabolism: 34, 45
- Glycine, serine and threonine metabolism: 33, 44
- Ubiquinone and other terpenoid-quinone biosynthesis: 33, 32
- Carotenoid biosynthesis: 32, 17
- Phenylalanine, tyrosine and tryptophan biosynthesis: 31, 43
- Methane metabolism: 28, 60
- Alanine, aspartate and glutamate metabolism: 26, 58
- Aminoacyl-tRNA biosynthesis: 26, 50
- Pentose phosphate pathway: 25, 44
- Glyoxylate and dicarboxylate metabolism: 25, 47
- Fatty acid degradation: 24, 17
- Valine, leucine and isoleucine biosynthesis: 24, 24
- Carbon fixation in photosynthetic organisms: 23, 48
- Starch and sucrose metabolism: 23, 34
- Nicotinate and nicotinamide metabolism: 23, 32
- Folate biosynthesis: 23, 21
- Citrate cycle (TCA cycle): 22, 20
- Carbon fixation pathways in prokaryotes: 22, 42
- Nitrogen metabolism: 22, 48
- One carbon pool by folate: 21, 20
- Butanoate metabolism: 20, 23
- Terpenoid backbone biosynthesis: 20, 26
- Fatty acid elongation: 19, 6
- Pantothenate and CoA biosynthesis: 18, 26
- Biotin metabolism: 16, 14
- Fructose and mannose metabolism: 15, 28
- Galactose metabolism: 15, 19
- Tyrosine metabolism: 15, 15
- Lysine biosynthesis: 15, 20
- Vitamin B6 metabolism: 15, 10
- Peptidoglycan biosynthesis: 14, 20
- Valine, leucine and isoleucine degradation: 13, 11
- Sulfur metabolism: 12, 21
- Riboflavin metabolism: 12, 14
- Glutathione metabolism: 11, 20
- Histidine metabolism: 11, 20
- Lipopolysaccharide biosynthesis: 11, 18
- Thiamine metabolism: 11, 14
- Benzoate degradation: 10, 9
- Propanoate metabolism: 10, 16
- Selenocompound metabolism: 10, 9
- Glycerophospholipid metabolism: 10, 17
- Tryptophan metabolism: 9, 6
- Glycerolipid metabolism: 9, 12
- Phenylalanine metabolism: 9, 19
- Biosynthesis of unsaturated fatty acids: 8, 26
- Cyanoamino acid metabolism: 8, 16
- Streptomycin biosynthesis: 8, 24
- D-Glutamine and D-glutamate metabolism: 7, 27
- Chlorocyclohexane and chlorobenzene degradation: 7, 6
- Steroid degradation: 7, 3
- Inositol phosphate metabolism: 6, 10
- Lipoic acid metabolism: 6, 4
- C5-Branched dibasic acid metabolism: 5, 11
- Tropane, piperidine and pyridine alkaloid biosynthesis: 5, 6
- Sesquiterpenoid and triterpenoid biosynthesis: 5, 5
- Lysine degradation: 4, 6
- Taurine and hypotaurine metabolism: 4, 9
- beta-Alanine metabolism: 4, 4
- Polyketide sugar unit biosynthesis: 4, 16
- Chloroalkane and chloroalkene degradation: 4, 8
- Retinol metabolism: 4, 7
- Pentose and glucuronate interconversions: 3, 5
- Glucosinolate biosynthesis: 3, 4
- Penicillin and cephalosporin biosynthesis: 3, 4
- Isoquinoline alkaloid biosynthesis: 3, 5
- Xylene degradation: 3, 5
- Butirosin and neomycin biosynthesis: 3, 5
- alpha-Linolenic acid metabolism: 3, 2
- Sphingolipid metabolism: 3, 3
- Aminobenzoate degradation: 3, 3
- Nitrotoluene degradation: 3, 2
- Steroid biosynthesis: 3, 4
- Steroid hormone biosynthesis: 3, 1
- Atrazine degradation: 2, 8
- Geraniol degradation: 2, 1
- Novobiocin biosynthesis: 2, 3
- Dioxin degradation: 2, 4
- Fluorobenzoate degradation: 2, 2
- D-Alanine metabolism: 2, 5
- Toluene degradation: 2, 2
- Naphthalene degradation: 2, 3
- Ascorbate and aldarate metabolism: 1, 2
- Synthesis and degradation of ketone bodies: 1, 1
- Biosynthesis of siderophore group nonribosomal peptides: 1, 2
- Benzoxazinoid biosynthesis: 1, 3
- Biosynthesis of vancomycin group antibiotics: 1, 3
- Tetracycline biosynthesis: 1, 4
- Aflatoxin biosynthesis: 1, 4
- Zeatin biosynthesis: 1, 1
- N-Glycan biosynthesis: 1, 3
- Phenylpropanoid biosynthesis: 1, 2
- Biosynthesis of ansamycins: 1, 1
- Ethylbenzene degradation: 1, 1
- Styrene degradation: 1, 1
- Brassinosteroid biosynthesis: 1, 1
- Linoleic acid metabolism: 1, 9
- Biosynthesis of type II polyketide products: 1, 2
- Polycyclic aromatic hydrocarbon degradation: 1, 0

Biomass reaction BIOMASS_REACTION: glycine + L-tyrosine zwitterion + L-aspartate(1-) + L-lysinium(1+) + L-threonine zwitterion + L-isoleucine zwitterion + L-leucine zwitterion + L-valine zwitterion + L-argininium(1+) + L-asparagine zwitterion + glutamate(1-) + L-glutamine zwitterion + L-proline + L-histidine zwitterion + L-alanine zwitterion + L-serine + L-cysteine zwitterion + L-methionine zwitterion + L-phenylalanine + L-tryptophan zwitterion + AMP + GMP(3-) + CMP + UMP(2-) + dAMP + dGMP(2-) + dCMP(2-) + dTMP + glycogen + ATP => ADP + phosphate + biomass